Biosynthesis of cofactors - Agrobacterium sp. 33MFTa1.1 (part 1 of 2)
KEGG pathway agt01240
Organism: Agrobacterium sp. 33MFTa1.1 (Prokaryotes > Bacteria > Alphaproteobacteria > Agrobacterium)
Projected from a reference pathway through KEGG orthologs, so not all of it need apply to this organism.
Class: Pathway map

[Pyrimidine ribonucleotide biosynthesis, UMP => UDP/UTP,CDP/CTP (module M00052, complete in this genome)]
1) UMP <=> UDP. ATP + UMP <=> ADP + UDP (R00158, EC 2.7.4.22). Catalysed by uridylate kinase: EYD00_05120.
2) UDP <=> UTP. ATP + UDP <=> ADP + UTP (R00156, EC 2.7.4.6). Catalysed by nucleoside-diphosphate kinase: EYD00_03915.
3) UTP => CTP. ATP + UTP + Ammonia <=> ADP + Orthophosphate + CTP (R00571, EC 6.3.4.2). Catalysed by CTP synthase: EYD00_06165. Alternatively: ATP + UTP + L-Glutamine + H2O <=> ADP + Orthophosphate + CTP + L-Glutamate (R00573, EC 6.3.4.2). Catalysed by CTP synthase: EYD00_06165.
4) CTP <=> CDP. ATP + CDP <=> ADP + CTP (R00570, EC 2.7.4.6). Catalysed by nucleoside-diphosphate kinase: EYD00_03915.

[NAD biosynthesis, aspartate => quinolinate => NAD (module M00115, complete in this genome)]
1) L-Aspartate => Iminoaspartate. L-Aspartate + Oxygen <=> Iminoaspartate + Hydrogen peroxide (R00481, EC 1.4.3.16). Catalysed by L-aspartate oxidase: EYD00_19780.
2) Iminoaspartate => Quinolinate. Quinolinate + 2 H2O + Orthophosphate <=> Iminoaspartate + Glycerone phosphate (R04292, EC 2.5.1.72). Catalysed by quinolinate synthase: nadA (EYD00_19785).
3) Quinolinate => Nicotinate D-ribonucleotide. Nicotinate D-ribonucleotide + Diphosphate + CO2 <=> Quinolinate + 5-Phospho-alpha-D-ribose 1-diphosphate (R03348, EC 2.4.2.19). Catalysed by nicotinate-nucleotide pyrophosphorylase (carboxylating): EYD00_19775.
4) Nicotinate D-ribonucleotide => Deamino-NAD+. ATP + Nicotinate D-ribonucleotide <=> Diphosphate + Deamino-NAD+ (R03005, EC 2.7.7.18). Catalysed by nicotinate-nucleotide adenylyltransferase: EYD00_11980.
5) Deamino-NAD+ => NAD+. ATP + Deamino-NAD+ + Ammonia <=> AMP + Diphosphate + NAD+ (R00189, EC 6.3.1.5). Catalysed by NAD+ synthase: EYD00_06330.

[Coenzyme A biosynthesis, pantothenate => CoA (module M00120, complete in this genome)]
1) Pantothenate => D-4'-Phosphopantothenate. ATP + Pantothenate <=> ADP + D-4'-Phosphopantothenate (R03018, EC 2.7.1.33). Catalysed by type I pantothenate kinase: EYD00_12450.
2) D-4'-Phosphopantothenate => (R)-4'-Phosphopantothenoyl-L-cysteine. CTP + D-4'-Phosphopantothenate + L-Cysteine <=> CMP + Diphosphate + (R)-4'-Phosphopantothenoyl-L-cysteine (R04231, EC 6.3.2.5). Catalysed by phosphopantothenoylcysteine decarboxylase / phosphopantothenate---cysteine ligase: coaBC (EYD00_13795).
3) (R)-4'-Phosphopantothenoyl-L-cysteine => Pantetheine 4'-phosphate. (R)-4'-Phosphopantothenoyl-L-cysteine <=> Pantetheine 4'-phosphate + CO2 (R03269, EC 4.1.1.36). Catalysed by phosphopantothenoylcysteine decarboxylase / phosphopantothenate---cysteine ligase: coaBC.
4) Pantetheine 4'-phosphate => Dephospho-CoA. ATP + Pantetheine 4'-phosphate <=> Diphosphate + Dephospho-CoA (R03035, EC 2.7.7.3). Catalysed by pantetheine-phosphate adenylyltransferase: EYD00_06460.
5) Dephospho-CoA => CoA. ATP + Dephospho-CoA <=> ADP + CoA (R00130, EC 2.7.1.24). Catalysed by dephospho-CoA kinase: EYD00_12280.

[Biotin biosynthesis, pimeloyl-ACP/CoA => biotin (module M00123, complete in this genome)]
1) Pimeloyl-[acyl-carrier protein] => 8-Amino-7-oxononanoate. Pimeloyl-[acyl-carrier protein] + L-Alanine <=> 8-Amino-7-oxononanoate + Acyl-carrier protein + CO2 (R10124, EC 2.3.1.47). Catalysed by 8-amino-7-oxononanoate synthase: EYD00_19290, EYD00_21915.
2) New starting compound: Pimeloyl-CoA => 8-Amino-7-oxononanoate. Pimeloyl-CoA + L-Alanine <=> 8-Amino-7-oxononanoate + CoA + CO2 (R03210, EC 2.3.1.47). Catalysed by 8-amino-7-oxononanoate synthase: EYD00_19290, EYD00_21915.
3) 8-Amino-7-oxononanoate => 7,8-Diaminononanoate. S-Adenosyl-L-methionine + 8-Amino-7-oxononanoate <=> S-Adenosyl-4-methylthio-2-oxobutanoate + 7,8-Diaminononanoate (R03231, EC 2.6.1.62). Catalysed by adenosylmethionine---8-amino-7-oxononanoate aminotransferase: EYD00_19300.
4) 7,8-Diaminononanoate => Dethiobiotin. ATP + 7,8-Diaminononanoate + CO2 <=> ADP + Orthophosphate + Dethiobiotin (R03182, EC 6.3.3.3). Catalysed by dethiobiotin synthetase: bioD (EYD00_19295).
5) Dethiobiotin => Biotin. Dethiobiotin + Sulfur donor + 2 S-Adenosyl-L-methionine + 2 e- + 2 H+ <=> Biotin + 2 L-Methionine + 2 5'-Deoxyadenosine (R01078, EC 2.8.1.6). Catalysed by biotin synthase: bioB (EYD00_19285).

[Molybdenum cofactor biosynthesis, GTP => molybdenum cofactor (module M00880, complete in this genome)]
1) GTP => (8S)-3',8-Cyclo-7,8-dihydroguanosine 5'-triphosphate. GTP + S-Adenosyl-L-methionine + Reduced acceptor <=> (8S)-3',8-Cyclo-7,8-dihydroguanosine 5'-triphosphate + 5'-Deoxyadenosine + L-Methionine + Acceptor (R09394, EC 4.1.99.22). Catalysed by GTP 3',8-cyclase: moaA (EYD00_06525).
2) (8S)-3',8-Cyclo-7,8-dihydroguanosine 5'-triphosphate => Precursor Z. (8S)-3',8-Cyclo-7,8-dihydroguanosine 5'-triphosphate + H2O <=> Precursor Z + Diphosphate (R11372, EC 4.6.1.17). Catalysed by cyclic pyranopterin monophosphate synthase: moaC (EYD00_06495).
3) Precursor Z => Molybdopterin. Precursor Z + 2 Thiocarboxy-[sulfur-carrier protein] <=> Molybdopterin + 2 Sulfur-carrier protein (R09395, EC 2.8.1.12). Catalysed by molybdopterin synthase catalytic subunit: EYD00_03935.
4) Molybdopterin => Adenylated molybdopterin. ATP + Molybdopterin <=> Diphosphate + Adenylated molybdopterin (R09726, EC 2.7.7.75). Catalysed by molybdopterin adenylyltransferase: moaB (EYD00_01355).
5) Adenylated molybdopterin => Molybdoenzyme molybdenum cofactor. Adenylated molybdopterin + Molybdate <=> Molybdoenzyme molybdenum cofactor + AMP + H2O (R09735, EC 2.10.1.1). Catalysed by molybdopterin molybdotransferase: EYD00_06500.

[Adenine ribonucleotide biosynthesis, IMP => ADP,ATP (module M00049, complete in this genome)]
1) IMP => N6-(1,2-Dicarboxyethyl)-AMP. GTP + IMP + L-Aspartate <=> GDP + Orthophosphate + N6-(1,2-Dicarboxyethyl)-AMP (R01135, EC 6.3.4.4). Catalysed by adenylosuccinate synthase: EYD00_10265.
2) N6-(1,2-Dicarboxyethyl)-AMP => AMP. N6-(1,2-Dicarboxyethyl)-AMP <=> Fumarate + AMP (R01083, EC 4.3.2.2). Catalysed by adenylosuccinate lyase: EYD00_07510.
3) AMP => ADP. ATP + AMP <=> 2 ADP (R00127, EC 2.7.4.3). Catalysed by adenylate kinase: EYD00_07885.
4) ADP => ATP. ATP + NDP <=> ADP + Nucleoside triphosphate (R00331, EC 2.7.4.6). Catalysed by nucleoside-diphosphate kinase: EYD00_03915.

[Lipoic acid biosynthesis, plants and bacteria, octanoyl-ACP => dihydrolipoyl-E2/H (module M00881, complete in this genome)]
1) Octanoyl-[acp] => [Lipoyl-carrier protein E2]-N6-octanoyl-L-lysine. Octanoyl-[acp] + Lipoyl-carrier protein E2 <=> [Lipoyl-carrier protein E2]-N6-octanoyl-L-lysine + Acyl-carrier protein (R12427, EC 2.3.1.181). Catalysed by lipoyl(octanoyl) transferase: lipB (EYD00_05875).
2) [Lipoyl-carrier protein E2]-N6-octanoyl-L-lysine => Enzyme N6-(dihydrolipoyl)lysine. [Lipoyl-carrier protein E2]-N6-octanoyl-L-lysine + [Fe-S] cluster scaffold protein carrying a [4Fe-4S]2+ cluster + 2 S-Adenosyl-L-methionine + 2 Reduced [2Fe-2S] ferredoxin + 8 H+ <=> Enzyme N6-(dihydrolipoyl)lysine + [Fe-S] cluster scaffold protein + 2 Hydrogen sulfide + 4 Fe2+ + 2 L-Methionine + 2 5'-Deoxyadenosine + 2 Oxidized [2Fe-2S] ferredoxin (R12423, EC 2.8.1.8). Catalysed by lipoyl synthase: lipA (EYD00_05270).
3) From the substrate of step 1: Octanoyl-[acp] => [Glycine cleavage system H]-N6-octanoyl-L-lysine. Octanoyl-[acp] + Glycine cleavage system H <=> [Glycine cleavage system H]-N6-octanoyl-L-lysine + Acyl-carrier protein (R12428, EC 2.3.1.181). Catalysed by lipoyl(octanoyl) transferase: lipB.
4) [Glycine cleavage system H]-N6-octanoyl-L-lysine => Dihydrolipoylprotein. [Glycine cleavage system H]-N6-octanoyl-L-lysine + [Fe-S] cluster scaffold protein carrying a [4Fe-4S]2+ cluster + 2 S-Adenosyl-L-methionine + 2 Reduced [2Fe-2S] ferredoxin + 8 H+ <=> Dihydrolipoylprotein + [Fe-S] cluster scaffold protein + 2 Hydrogen sulfide + 4 Fe2+ + 2 L-Methionine + 2 5'-Deoxyadenosine + 2 Oxidized [2Fe-2S] ferredoxin (R12424, EC 2.8.1.8). Catalysed by lipoyl synthase: lipA.

[Glutathione biosynthesis, glutamate => glutathione (module M00118, complete in this genome)]
1) L-Glutamate => gamma-L-Glutamyl-L-cysteine. ATP + L-Glutamate + L-Cysteine <=> ADP + Orthophosphate + gamma-L-Glutamyl-L-cysteine (R00894, EC 6.3.2.2). Catalysed by glutamate---cysteine ligase: EYD00_01495.
2) gamma-L-Glutamyl-L-cysteine => Glutathione. ATP + gamma-L-Glutamyl-L-cysteine + Glycine <=> ADP + Orthophosphate + Glutathione (R00497, EC 6.3.2.3). Catalysed by glutathione synthase: EYD00_13765.

[Cobalamin biosynthesis, anaerobic, uroporphyrinogen III => sirohydrochlorin => cobyrinate a,c-diamide (module M00924, partly present)]
1) Uroporphyrinogen III => Precorrin 2. 2 S-Adenosyl-L-methionine + Uroporphyrinogen III <=> 2 S-Adenosyl-L-homocysteine + Precorrin 2 (R03194, EC 2.1.1.107). Catalysed by uroporphyrin-III C-methyltransferase / precorrin-2 dehydrogenase / sirohydrochlorin ferrochelatase: cobA (EYD00_05775), cobA (EYD00_18660); uroporphyrin-III C-methyltransferase: cobA (EYD00_12060).
2) Precorrin 2 => Sirohydrochlorin. Precorrin 2 + NAD+ <=> Sirohydrochlorin + NADH + H+ (R03947, EC 1.3.1.76). Catalysed by uroporphyrin-III C-methyltransferase / precorrin-2 dehydrogenase / sirohydrochlorin ferrochelatase: cobA.
3) Sirohydrochlorin => Cobalt-sirohydrochlorin. Reaction R05807. No gene is listed for this step.
4) Cobalt-sirohydrochlorin => Cobalt-factor III. Cobalt-sirohydrochlorin + S-Adenosyl-L-methionine <=> Cobalt-factor III + S-Adenosyl-L-homocysteine (R05808, EC 2.1.1.151). Catalysed by precorrin-2/cobalt-factor-2 C20-methyltransferase: EYD00_12095.
5) Cobalt-factor III => Cobalt-precorrin 4. S-Adenosyl-L-methionine + Cobalt-factor III + Reduced acceptor <=> S-Adenosyl-L-homocysteine + Cobalt-precorrin 4 + Acceptor (R11580, EC 2.1.1.272). Catalysed by precorrin-3B C17-methyltransferase / cobalt-factor III methyltransferase: EYD00_12090.
6) Cobalt-precorrin 4 => Cobalt-precorrin 5A. Cobalt-precorrin 4 + S-Adenosyl-L-methionine <=> Cobalt-precorrin 5A + S-Adenosyl-L-homocysteine (R05810, EC 2.1.1.271). Catalysed by precorrin-4/cobalt-precorrin-4 C11-methyltransferase: cobM (EYD00_12070).
7) Cobalt-precorrin 5A => Cobalt-precorrin 5B. Cobalt-precorrin 5A + H2O <=> Cobalt-precorrin 5B + Acetaldehyde (R07772, EC 3.7.1.12). Catalysed by cobalt-precorrin 5A hydrolase: EYD00_12075.
8) Cobalt-precorrin 5B => Cobalt-precorrin 6. Cobalt-precorrin 5B + S-Adenosyl-L-methionine <=> Cobalt-precorrin 6 + S-Adenosyl-L-homocysteine (R07773, EC 2.1.1.195). Catalysed by cobalt-precorrin-5B (C1)-methyltransferase: EYD00_12065.
9) Cobalt-precorrin 6 => Cobalt-dihydro-precorrin 6. Cobalt-precorrin 6 + NADH + H+ <=> Cobalt-dihydro-precorrin 6 + NAD+ (R05812, EC 1.3.1.106). Catalysed by precorrin-6A/cobalt-precorrin-6A reductase: EYD00_12085.
10) Cobalt-dihydro-precorrin 6 => Cobalt-precorrin 7. Cobalt-dihydro-precorrin 6 + S-Adenosyl-L-methionine <=> Cobalt-precorrin 7 + S-Adenosyl-L-homocysteine + CO2 (R07774, EC 2.1.1.196). Catalysed by precorrin-6B C5,15-methyltransferase / cobalt-precorrin-6B C5,C15-methyltransferase: EYD00_12080.
11) Cobalt-precorrin 7 => Cobalt-precorrin 8. Cobalt-precorrin 7 + S-Adenosyl-L-methionine <=> Cobalt-precorrin 8 + S-Adenosyl-L-homocysteine (R07775, EC 2.1.1.289). Catalysed by precorrin-6B C5,15-methyltransferase / cobalt-precorrin-6B C5,C15-methyltransferase: EYD00_12080.
12) Cobalt-precorrin 8 <=> Cobyrinate (R05814, EC 5.4.99.60). Catalysed by precorrin-8X/cobalt-precorrin-8 methylmutase: EYD00_12100.
13) Cobyrinate => Cob(II)yrinate a,c diamide. Cobyrinate + 2 L-Glutamine + 2 ATP + 2 H2O <=> Cob(II)yrinate a,c diamide + 2 L-Glutamate + 2 ADP + 2 Orthophosphate (R05815, EC 6.3.5.11). Catalysed by cobyrinic acid a,c-diamide synthase: EYD00_12055.

[Cobalamin biosynthesis, aerobic, uroporphyrinogen III => precorrin 2 => cobyrinate a,c-diamide (module M00925, partly present)]
1) Uroporphyrinogen III => Precorrin 2. Reaction R03194 (cobA), as in step 1 of module M00924.
2) Precorrin 2 => Precorrin 3A. S-Adenosyl-L-methionine + Precorrin 2 <=> S-Adenosyl-L-homocysteine + Precorrin 3A + H+ (R03948, EC 2.1.1.130). Catalysed by precorrin-2/cobalt-factor-2 C20-methyltransferase: EYD00_12095.
3) Precorrin 3A => Precorrin 3B. Precorrin 3A + Oxygen + NADH + H+ <=> Precorrin 3B + NAD+ + H2O (R05217, EC 1.14.13.83). Catalysed by precorrin-3B synthase: cobG (EYD00_12105).
4) Precorrin 3B => Precorrin 4. S-Adenosyl-L-methionine + Precorrin 3B <=> S-Adenosyl-L-homocysteine + Precorrin 4 (R05180, EC 2.1.1.131). Catalysed by precorrin-3B C17-methyltransferase / cobalt-factor III methyltransferase: EYD00_12090.
5) Precorrin 4 => Precorrin 5. S-Adenosyl-L-methionine + Precorrin 4 <=> S-Adenosyl-L-homocysteine + Precorrin 5 (R05181, EC 2.1.1.133). Catalysed by precorrin-4/cobalt-precorrin-4 C11-methyltransferase: cobM.
6) Precorrin 5 => Precorrin 6X. Reaction R05219. No gene is listed for this step.
7) Precorrin 6X => Precorrin 6Y. Precorrin 6Y + NADP+ <=> Precorrin 6X + NADPH + H+ (R05150, EC 1.3.1.54). Catalysed by precorrin-6A/cobalt-precorrin-6A reductase: EYD00_12085.
8) Precorrin 6Y => Precorrin 8X. 2 S-Adenosyl-L-methionine + Precorrin 6Y <=> 2 S-Adenosyl-L-homocysteine + Precorrin 8X + CO2 (R05149, EC 2.1.1.132). Catalysed by precorrin-6B C5,15-methyltransferase / cobalt-precorrin-6B C5,C15-methyltransferase: EYD00_12080.
9) Precorrin 8X <=> Hydrogenobyrinate (R05177, EC 5.4.99.61). Catalysed by precorrin-8X/cobalt-precorrin-8 methylmutase: EYD00_12100.
10) Hydrogenobyrinate => Hydrogenobyrinate a,c diamide. Hydrogenobyrinate + 2 L-Glutamine + 2 ATP + 2 H2O <=> Hydrogenobyrinate a,c diamide + 2 Orthophosphate + 2 L-Glutamate + 2 ADP (R05224, EC 6.3.5.9). Catalysed by cobyrinic acid a,c-diamide synthase: EYD00_12055.
11) Hydrogenobyrinate a,c diamide => Cob(II)yrinate a,c diamide. Hydrogenobyrinate a,c diamide + Cobalt ion + ATP + H2O <=> Cob(II)yrinate a,c diamide + Orthophosphate + ADP + H+ (R05227, EC 6.6.1.2). Catalysed by cobaltochelatase CobN: cobN (EYD00_12110); cobaltochelatase CobS: cobS (EYD00_16825); cobaltochelatase CobT: cobT (EYD00_16820).

[Heme biosynthesis, plants and bacteria, glutamate => heme (module M00121, partly present)]
1) L-Glutamate => L-Glutamyl-tRNA(Glu). tRNA(Glu) + L-Glutamate + ATP <=> L-Glutamyl-tRNA(Glu) + Diphosphate + AMP (R05578, EC 6.1.1.17). Catalysed by glutamyl-tRNA synthetase: EYD00_15135.
2) L-Glutamyl-tRNA(Glu) => (S)-4-Amino-5-oxopentanoate. Reaction R04109. No gene is listed for this step.
3) (S)-4-Amino-5-oxopentanoate => 5-Aminolevulinate. Reaction R02272. No gene is listed for this step.
4) 5-Aminolevulinate => Porphobilinogen. 2 5-Aminolevulinate <=> Porphobilinogen + 2 H2O (R00036, EC 4.2.1.24). Catalysed by porphobilinogen synthase: hemB (EYD00_04120).
5) Porphobilinogen => Hydroxymethylbilane. 4 Porphobilinogen + H2O <=> Hydroxymethylbilane + 4 Ammonia (R00084, EC 2.5.1.61). Catalysed by hydroxymethylbilane synthase: hemC (EYD00_11340).
6) Hydroxymethylbilane => Uroporphyrinogen III. Hydroxymethylbilane <=> Uroporphyrinogen III + H2O (R03165, EC 4.2.1.75). Catalysed by uroporphyrinogen-III synthase: EYD00_11345.
7) Uroporphyrinogen III => Coproporphyrinogen III. Uroporphyrinogen III <=> Coproporphyrinogen III + 4 CO2 (R03197, EC 4.1.1.37). Catalysed by uroporphyrinogen decarboxylase: EYD00_12260.
8) Coproporphyrinogen III => Protoporphyrinogen IX. Coproporphyrinogen III + Oxygen <=> Protoporphyrinogen IX + 2 CO2 + 2 H2O (R03220, EC 1.3.3.3). Catalysed by coproporphyrinogen III oxidase: EYD00_09300. Alternatively: Coproporphyrinogen III + 2 S-Adenosyl-L-methionine <=> Protoporphyrinogen IX + 2 CO2 + 2 L-Methionine + 2 5'-Deoxyadenosine (R06895, EC 1.3.98.3). Catalysed by oxygen-independent coproporphyrinogen III oxidase: hemN (EYD00_06060).
9) Protoporphyrinogen IX => Protoporphyrin. Protoporphyrinogen IX + 3 Acceptor <=> Protoporphyrin + 3 Reduced acceptor (R12605, EC 1.3.99.-). Catalysed by protoporphyrinogen IX oxidase: hemJ (EYD00_12255), EYD00_17815.
10) Protoporphyrin => Heme. Protoporphyrin + Fe2+ <=> Heme + 2 H+ (R00310, EC 4.98.1.1). Catalysed by protoporphyrin/coproporphyrin ferrochelatase: EYD00_17295.

[Cobalamin biosynthesis, cobyrinate a,c-diamide => cobalamin (module M00122, partly present)]
1) Cob(II)yrinate a,c diamide => Adenosyl cobyrinate a,c diamide. 2 ATP + 2 Cob(II)yrinate a,c diamide + [Reduced NADPH---hemoprotein reductase] <=> 2 Triphosphate + 2 Adenosyl cobyrinate a,c diamide + [Oxidized NADPH---hemoprotein reductase] (R12184, EC 2.5.1.17). Catalysed by cob(I)alamin adenosyltransferase: EYD00_16675; cob(I)alamin adenosyltransferase: cobO (EYD00_12125).
2) Adenosyl cobyrinate a,c diamide => Adenosyl cobyrinate hexaamide. Adenosyl cobyrinate a,c diamide + 4 L-Glutamine + 4 ATP + 4 H2O <=> Adenosyl cobyrinate hexaamide + 4 L-Glutamate + 4 Orthophosphate + 4 ADP (R05225, EC 6.3.5.10). Catalysed by adenosylcobyric acid synthase: EYD00_12130.
3) Adenosyl cobyrinate hexaamide => Adenosyl cobinamide. ATP + Adenosyl cobyrinate hexaamide + (R)-1-Aminopropan-2-ol <=> ADP + Orthophosphate + Adenosyl cobinamide (R07302, EC 6.3.1.10). Catalysed by cobalamin biosynthesis protein CobC: EYD00_12140; adenosylcobinamide-phosphate synthase: cobD (EYD00_12135).
4) Adenosyl cobinamide => Adenosyl cobinamide phosphate. Adenosyl cobinamide + ATP <=> Adenosyl cobinamide phosphate + ADP (R05221, EC 2.7.1.156). Catalysed by adenosylcobinamide kinase / adenosylcobinamide-phosphate guanylyltransferase: cobU (EYD00_05815). Alternatively: Adenosyl cobinamide + GTP <=> Adenosyl cobinamide phosphate + GDP (R06558, EC 2.7.1.156). Catalysed by adenosylcobinamide kinase / adenosylcobinamide-phosphate guanylyltransferase: cobU.
* Alternative to steps 3-4: Adenosyl cobyrinate hexaamide => Adenosyl cobinamide phosphate. Adenosyl cobyrinate hexaamide + D-1-Aminopropan-2-ol O-phosphate + ATP <=> Adenosyl cobinamide phosphate + ADP + Orthophosphate (R06529, EC 6.3.1.10). Catalysed by cobalamin biosynthesis protein CobC: EYD00_12140; adenosylcobinamide-phosphate synthase: cobD.
5) Adenosyl cobinamide phosphate => Adenosine-GDP-cobinamide. Adenosyl cobinamide phosphate + GTP <=> Adenosine-GDP-cobinamide + Diphosphate (R05222, EC 2.7.7.62). Catalysed by adenosylcobinamide kinase / adenosylcobinamide-phosphate guanylyltransferase: cobU.
6) New starting compound: Dimethylbenzimidazole => N1-(5-Phospho-alpha-D-ribosyl)-5,6-dimethylbenzimidazole. Nicotinate D-ribonucleotide + Dimethylbenzimidazole <=> Nicotinate + N1-(5-Phospho-alpha-D-ribosyl)-5,6-dimethylbenzimidazole + H+ (R04148, EC 2.4.2.21). Catalysed by nicotinate-nucleotide--dimethylbenzimidazole phosphoribosyltransferase: cobT (EYD00_07765).
7) N1-(5-Phospho-alpha-D-ribosyl)-5,6-dimethylbenzimidazole => alpha-Ribazole. Reaction R04594. No gene is listed for this step.
8) Adenosine-GDP-cobinamide + alpha-Ribazole => Cobamide coenzyme. Cobamide coenzyme + GMP <=> Adenosine-GDP-cobinamide + alpha-Ribazole (R05223, EC 2.7.8.26). Catalysed by adenosylcobinamide-GDP ribazoletransferase: EYD00_07770.

[Riboflavin biosynthesis, plants and bacteria, GTP => riboflavin/FMN/FAD (module M00125, partly present)]
1) GTP => 2,5-Diamino-6-(5-phospho-D-ribosylamino)pyrimidin-4(3H)-one. GTP + 4 H2O <=> Formate + 2,5-Diamino-6-(5-phospho-D-ribosylamino)pyrimidin-4(3H)-one + 2 Orthophosphate (R00425, EC 3.5.4.25). Catalysed by 3,4-dihydroxy 2-butanone 4-phosphate synthase / GTP cyclohydrolase II: ribB (EYD00_02000).
2) 2,5-Diamino-6-(5-phospho-D-ribosylamino)pyrimidin-4(3H)-one => 5-Amino-6-(5'-phosphoribosylamino)uracil. 2,5-Diamino-6-(5-phospho-D-ribosylamino)pyrimidin-4(3H)-one + H2O <=> 5-Amino-6-(5'-phosphoribosylamino)uracil + Ammonia (R03459, EC 3.5.4.26). Catalysed by diaminohydroxyphosphoribosylaminopyrimidine deaminase / 5-amino-6-(5-phosphoribosylamino)uracil reductase: ribD (EYD00_04150).
3) 5-Amino-6-(5'-phosphoribosylamino)uracil => 5-Amino-6-(5'-phospho-D-ribitylamino)uracil. 5-Amino-6-(5'-phospho-D-ribitylamino)uracil + NADP+ <=> 5-Amino-6-(5'-phosphoribosylamino)uracil + NADPH + H+ (R03458, EC 1.1.1.193). Catalysed by diaminohydroxyphosphoribosylaminopyrimidine deaminase / 5-amino-6-(5-phosphoribosylamino)uracil reductase: ribD.
4) 5-Amino-6-(5'-phospho-D-ribitylamino)uracil => 5-Amino-6-(1-D-ribitylamino)uracil. Reaction R07280. No gene is listed for this step.
5) New starting compound: D-Ribulose 5-phosphate => L-3,4-Dihydroxybutan-2-one 4-phosphate. D-Ribulose 5-phosphate <=> L-3,4-Dihydroxybutan-2-one 4-phosphate + Formate (R07281, EC 4.1.99.12). Catalysed by 3,4-dihydroxy 2-butanone 4-phosphate synthase: ribB (EYD00_07785); 3,4-dihydroxy 2-butanone 4-phosphate synthase / GTP cyclohydrolase II: ribB.
6) 5-Amino-6-(1-D-ribitylamino)uracil + L-3,4-Dihydroxybutan-2-one 4-phosphate => 6,7-Dimethyl-8-(D-ribityl)lumazine. 5-Amino-6-(1-D-ribitylamino)uracil + L-3,4-Dihydroxybutan-2-one 4-phosphate <=> 6,7-Dimethyl-8-(D-ribityl)lumazine + 2 H2O + Orthophosphate (R04457, EC 2.5.1.78). Catalysed by 6,7-dimethyl-8-ribityllumazine synthase: EYD00_04165.
7) 6,7-Dimethyl-8-(D-ribityl)lumazine => Riboflavin. 2 6,7-Dimethyl-8-(D-ribityl)lumazine <=> Riboflavin + 5-Amino-6-(1-D-ribitylamino)uracil (R00066, EC 2.5.1.9). Catalysed by riboflavin synthase: EYD00_04155.
8) Riboflavin => FMN. ATP + Riboflavin <=> ADP + FMN (R00549, EC 2.7.1.26). Catalysed by riboflavin kinase / FMN adenylyltransferase: EYD00_01665.
9) FMN => FAD. ATP + FMN <=> Diphosphate + FAD (R00161, EC 2.7.7.2). Catalysed by riboflavin kinase / FMN adenylyltransferase: EYD00_01665.

[Pimeloyl-ACP biosynthesis, BioC-BioH pathway, malonyl-ACP => pimeloyl-ACP (module M00572, partly present)]
1) Malonyl-[acyl-carrier protein] => Malonyl-[acp] methyl ester. Reaction R09543. No gene is listed for this step.
2) Malonyl-[acp] methyl ester => 3-Ketoglutaryl-[acp] methyl ester. Malonyl-[acp] methyl ester + Malonyl-[acyl-carrier protein] <=> 3-Ketoglutaryl-[acp] methyl ester + CO2 + Acyl-carrier protein (R10115, EC 2.3.1.179, 2.3.1.41). Catalysed by 3-oxoacyl-[acyl-carrier-protein] synthase I: EYD00_12995; 3-oxoacyl-[acyl-carrier-protein] synthase II: fabF (EYD00_03800), EYD00_06040, EYD00_06045.
3) 3-Ketoglutaryl-[acp] methyl ester => 3-Hydroxyglutaryl-[acp] methyl ester. 3-Ketoglutaryl-[acp] methyl ester + NADPH + H+ <=> 3-Hydroxyglutaryl-[acp] methyl ester + NADP+ (R10116, EC 1.1.1.100). Catalysed by 3-oxoacyl-[acyl-carrier protein] reductase: EYD00_03275, fabG (EYD00_03790), EYD00_10740, EYD00_10780, EYD00_15610, fabG (EYD00_17760), EYD00_18295, EYD00_24865, EYD00_24885.
4) 3-Hydroxyglutaryl-[acp] methyl ester => Enoylglutaryl-[acp] methyl ester. 3-Hydroxyglutaryl-[acp] methyl ester <=> Enoylglutaryl-[acp] methyl ester + H2O (R10117, EC 4.2.1.59). Catalysed by 3-hydroxyacyl-[acyl-carrier-protein] dehydratase: fabZ (EYD00_05155), EYD00_06050.
5) Enoylglutaryl-[acp] methyl ester => Glutaryl-[acp] methyl ester. Enoylglutaryl-[acp] methyl ester + NADPH + H+ <=> Glutaryl-[acp] methyl ester + NADP+ (R10118, EC 1.3.1.10). Catalysed by enoyl-[acyl-carrier protein] reductase I: fabI (EYD00_02020), fabI (EYD00_12990).
